Glycine and Serine Metabolism in Escherichia coli str. K-12 substr. MG1655
Subsystem of cys_ana (SBRG/MetPath), a genome-scale metabolic model of Escherichia coli str. K-12 substr. MG1655. It holds 14 reactions and 15 genes.

- NADP+ + D-Serine <=> 2-Aminomalonate semialdehyde + H+ + NADPH in the cytosol. D-serine dehydrogenase, encoded by ydfG [b1539].
- NADP+ + L-Serine <=> 2-Aminomalonate semialdehyde + H+ + NADPH in the cytosol. L-serine dehydrogenase (EC 1.1.1.276), encoded by ydfG [b1539].
- ATP + (R)-Glycerate => D-Glycerate 2-phosphate + ADP + H+ in the cytosol. Glycerate kinase (EC 2.7.1.165, 2.7.1.31), encoded by garK [b3124].
- N-Methyltryptophan + H2O + O2 => Formaldehyde + Hydrogen peroxide + L-Tryptophan in the cytosol. N-methyltryptophan oxidase (EC 1.5.3.2), encoded by solA [b1059].
- 3-Phospho-D-glycerate + NAD+ => 3-Phosphohydroxypyruvate + H+ + NADH in the cytosol. Phosphoglycerate dehydrogenase (EC 1.1.1.95), encoded by serA [b2913].
- 3-Phosphohydroxypyruvate + L-Glutamate => 2-Oxoglutarate + O-Phospho-L-serine in the cytosol. Phosphoserine transaminase (EC 2.6.1.52), encoded by serC [b0907].
- H2O + O-Phospho-L-serine => Phosphate + L-Serine in the cytosol. Phosphoserine phosphatase (L-serine) (EC 3.1.3.3), encoded by serB [b4388].
- L-Serine + 5,6,7,8-Tetrahydrofolate <=> Glycine + H2O + 5,10-Methylenetetrahydrofolate in the cytosol. Glycine hydroxymethyltransferase, reversible (EC 2.1.2.1), encoded by glyA [b2551].
- Acetyl-CoA + Glycine <=> L-2-Amino-3-oxobutanoate + CoA in the cytosol. Glycine C-acetyltransferase (EC 2.3.1.29, 2.3.1.37), encoded by kbl [b3617].
- L-Serine => Ammonium + Pyruvate in the cytosol. L-serine deaminase (EC 4.3.1.15, 4.3.1.17, 4.3.1.19), encoded by tdcG [b4471] or sdaA [b1814] or sdaB [b2797] or tnaA [b3708].
- H2O + O-Phospho-L-serine => Phosphate + L-Serine in the periplasm. Phospho-L-serine phosphatase (periplasmic) (EC 3.1.3.3), encoded by aphA [b4055].
- H2O + O2 + Sarcosine => Formaldehyde + Glycine + Hydrogen peroxide in the cytosol. Sarcosine oxidase (EC 1.5.3.1), encoded by solA [b1059].
- D-Serine => Ammonium + Pyruvate in the cytosol. D-serine deaminase (EC 4.3.1.18), encoded by dsdA [b2366].
- NAD+ + L-Threonine => L-2-Amino-3-oxobutanoate + H+ + NADH in the cytosol. L-threonine dehydrogenase (EC 1.1.1.103), encoded by tdh [b3616].